One subsystem of S. cerevisiae genome-scale model (GargoyleLizy/HPC_Python_parallel_subp), a genome-scale metabolic model of an organism or community that the file does not name: 20 reactions.

reaction | equation | compartment | EC | gene rule | PMID
Alpha-galactosidase | melibiose -> alpha-D-glucose + D-galactose | c | 3.2.1.22 | - | -
Galactokinase | ATP + D-galactose -> ADP + D-galactose 1-phosphate | c | 2.7.1.6 | - | -
Galactose-1-phosphate uridylyltransferase | D-galactose 1-phosphate + UTP <-> diphosphate + UDP-D-galactose | c | 2.7.7.12 | - | -
UDP-glucose 4-epimerase | UDP-D-galactose <-> UDP-glucose | c | 5.1.3.2 | - | -
Probable UTP--glucose-1-phosphate uridylyltransferase | D-glucose 1-phosphate + UTP <-> diphosphate + UDP-glucose | c | 2.7.7.9 | - | -
UTP--glucose-1-phosphate uridylyltransferase | D-glucose 1-phosphate + UTP <-> diphosphate + UDP-glucose | c | 2.7.7.9 | - | -
Galactose-1-phosphate uridylyltransferase | D-galactose 1-phosphate + UDP-glucose <-> D-glucose 1-phosphate + UDP-D-galactose | c | 2.7.7.12 | - | -
Alpha-galactosidase | 1-alpha-D-galactosyl-myo-inositol <-> D-galactose + myo-inositol | c | 3.2.1.22 | - | -
Alpha-galactosidase | epimelibiose <-> alpha-D-mannose + D-galactose | c | 3.2.1.22 | - | -
Alpha-galactosidase | 3-O-beta-D-galactosyl-sn-glycerol <-> D-galactose + glycerol | c | 3.2.1.22 | - | -
Alpha-galactosidase | melibiitol <-> D-galactose + D-sorbitol | c | 3.2.1.22 | - | -
Alpha-galactosidase | alpha-D-fucosides -> alpha-D-glucose + D-galactose | c | 3.2.1.22 | - | -
Alpha-galactosidase | raffinose -> D-galactose + sucrose | c | 3.2.1.22 | - | -
Alpha-glucosidase MAL32 | maltose -> 2 alpha-D-glucose | c | 3.2.1.20 | - | -
Probable alpha-glucosidase FSP2 | maltose -> 2 alpha-D-glucose | c | 3.2.1.20 | - | -
Alpha-glucosidase MAL12 | maltose -> 2 alpha-D-glucose | c | 3.2.1.20 | - | -
Alpha-glucosidase | maltose -> 2 alpha-D-glucose | c | 3.2.1.20 | - | -
Probable alpha-glucosidase YJL216C | maltose -> 2 alpha-D-glucose | c | 3.2.1.20 | - | -
Probable alpha-glucosidase FSP2 | maltose -> 2 alpha-D-glucose | c | 3.2.1.20 | - | -
Probable alpha-glucosidase FSP2 | 6-O-(alpha-D-Galactopyranosyl)-D-glucopyranose -> alpha-D-glucose + D-galactose | c | 3.2.1.20 | - | -

Subsystem: Galactose metabolism